One subsystem of AGORA 1.03 Clostridium nexile DSM 1787, a genome-scale metabolic model of Clostridium nexile DSM 1787: 11 reactions and 13 genes.

1. 3-deoxy-D-arabino-heptulosonate 7-phosphate synthetase, EC 2.5.1.54
   D-Erythrose 4-phosphate + H2O + Phosphoenolpyruvate → 2-Dehydro-3-deoxy-D-arabino-heptonate 7-phosphate + phosphate  (cytosol)
   Genes: 500632.7.peg.2783 and 500632.7.peg.3118

2. 3-dehydroquinate synthase, EC 4.2.3.4
   2-Dehydro-3-deoxy-D-arabino-heptonate 7-phosphate → 3-Dehydroquinate + phosphate  (cytosol)
   Genes: 500632.7.peg.2781

3. 3-dehydroquinate dehydratase, irreversible, EC 4.2.1.10
   3-Dehydroquinate → 3-Dehydroshikimate + H2O  (cytosol)
   Genes: 500632.7.peg.264

4. shikimate dehydrogenase, EC 1.1.1.25, 1.1.1.282
   3-Dehydroshikimate + H+ + NADPH ⇌ NADP+ + Shikimate  (cytosol)
   Genes: 500632.7.peg.266 or 500632.7.peg.2779

5. shikimate kinase, EC 2.7.1.71
   ATP + Shikimate → ADP + H+ + Shikimate 5-phosphate  (cytosol)
   Genes: 500632.7.peg.1733 or 500632.7.peg.2780

6. 3-phosphoshikimate 1-carboxyvinyltransferase, EC 2.5.1.19
   Phosphoenolpyruvate + Shikimate 5-phosphate ⇌ 5-O-(1-Carboxyvinyl)-3-phosphoshikimate + phosphate  (cytosol)
   Genes: 500632.7.peg.2784

7. chorismate synthase, EC 4.2.3.5
   5-O-(1-Carboxyvinyl)-3-phosphoshikimate → chorismate + phosphate  (cytosol)
   Genes: 500632.7.peg.2782

8. chorismate mutase, EC 5.4.99.5
   chorismate → Prephenate  (cytosol)
   Genes: 500632.7.peg.1255 or 500632.7.peg.2780

9. L-arogenate:2-oxoglutarate aminotransferase
   L-Arogenate + Oxaloacetate ⇌ L-aspartate(1-) + Prephenate  (cytosol)
   Genes: 500632.7.peg.180

10. prephenate dehydratase, EC 4.2.1.51, 4.2.1.91
   H+ + Prephenate → CO2 + H2O + keto-phenylpyruvate  (cytosol)
   Genes: 500632.7.peg.1255

11. Phenylalanine Transaminase, EC 2.6.1.1, 2.6.1.5, 2.6.1.57
   2-Oxoglutarate + L-phenylalanine ⇌ L-glutamate(1-) + keto-phenylpyruvate  (cytosol)
   Genes: 500632.7.peg.179

Subsystem: Phenylalanine metabolism